One subsystem of AGORA2 Enterococcus faecium UAA949, a genome-scale metabolic model of Enterococcus faecium UAA949, version 2.01: 57 reactions and 26 genes.

1. CDP-glycerol polyglycerophosphate glycerophosphotransferase
   N-Acetyl-beta-D-mannosaminyl-1,4-N-acetyl-D- glucosaminyldiphosphoundecaprenol + 45 CDPglycerol <=> 45 CMP + 45 H+ + Prenol-45n teichoic acid  (cytosol)

2. D-alanine-polyphosphoribitol ligase
   45 D-alanine + 45 ATP + Prenol-45n teichoic acid => 45 AMP + 45 H2O + 45 Diphosphate + Prenol-45n teichoic acid-alanine substituted  (cytosol)
   Genes: (UK9_RS15520 or UK9_RS15515) and UK9_RS15535 and UK9_RS15530 and UK9_RS15525

3. Teichoic acid D-alanine substituted export
   Peptidoglycan polymer (n-1 subunits) + Prenol-45n teichoic acid-alanine substituted <=> glycerol teichoic acid (n=45), linked, D-ala substituted + Undecaprenyl phosphate  (cytosol)
   Genes: UK9_RS16205 and (UK9_RS11640 or UK9_RS16210)

4. UDP-N-acetylglucosamine:undecaprenylphosphate N-acetylglucosamine -1-phosphate transferase, EC 2.7.8.33
   UDP-N-acetyl-alpha-D-glucosamine(2-) + Undecaprenyl phosphate => UMP + Undecaprenyl diphospho N-acetyl-glucosamine  (cytosol)
   Genes: UK9_RS16155

5. Minor teichoic acid synthesis (n=30)
   H2O + 30 UDP-N-acetyl-D-galactosamine(2-) + 30 UDPglucose <=> minor teichoic acid (acetylgalactosamine glucose phosphate, n=30) + 30 UDP + 30 UMP  (cytosol)

6. phospho-N-acetylmuramoyl-pentapeptide-transferase (gamma-glutamate), EC 2.7.8.13
   UDP-N-acetylmuramoyl-L-alanyl-gamma-D-glutamyl-L-lysyl-D-alanyl-D-alanine + Undecaprenyl phosphate => Undecaprenyl-diphospho-N-acetylmuramoyl-L-alanyl-gamma-D-glutamyl-L-lysyl-D-alanyl-D-alanine + UMP  (cytosol)
   Genes: UK9_RS15725

7. UDP-N-acetylglucosamine-N-acetylmuramyl-(pentapeptide)pyrophosphoryl-undecaprenol N-acetylglucosamine transferase, EC 2.4.1.227
   Undecaprenyl-diphospho-N-acetylmuramoyl-L-alanyl-gamma-D-glutamyl-L-lysyl-D-alanyl-D-alanine + UDP-N-acetyl-alpha-D-glucosamine(2-) => H+ + Undecaprenyl-diphospho-N-acetylmuramoyl-(N-acetylglucosamine)-L-alanyl-gamma-D-glutamyl-L-lysyl-D-alanyl-D-alanine + UDP  (cytosol)
   Genes: UK9_RS15735

8. glutamine synthetase (uaaGgla), EC 6.3.1.2
   ATP + Ammonium + Undecaprenyl-diphospho-N-acetylmuramoyl-(N-acetylglucosamine)-L-alanyl-gamma-D-glutamyl-L-lysyl-D-alanyl-D-alanine => ADP + H+ + phosphate + Undecaprenyl-diphospho-N-acetylmuramoyl-(N-acetylglucosamine)-L-alanyl-D-isoglutaminyl-L-lysyl-D-alanyl-D-alanine  (cytosol)
   Genes: UK9_RS15355

9. phospho-N-acetylmuramoyl-pentapeptide-transferase (meso-2,6-diaminopimelate), EC 2.7.8.13
   Undecaprenyl phosphate + UDP-N-acetylmuramoyl-L-alanyl-D-glutamyl-meso-2,6-diaminopimeloyl-D-alanyl-D-alanine => Undecaprenyl-diphospho-N-acetylmuramoyl-L-alanyl-D-glutamyl-meso-2,6-diaminopimeloyl-D-alanyl-D-alanine + UMP  (cytosol)
   Genes: UK9_RS15725

10. UDP-N-acetylglucosamine-N-acetylmuramyl-(pentapeptide)pyrophosphoryl-undecaprenol N-acetylglucosamine transferase, EC 2.4.1.227
   UDP-N-acetyl-alpha-D-glucosamine(2-) + Undecaprenyl-diphospho-N-acetylmuramoyl-L-alanyl-D-glutamyl-meso-2,6-diaminopimeloyl-D-alanyl-D-alanine => H+ + Undecaprenyl-diphospho-N-acetylmuramoyl-(N-acetylglucosamine)-L-ala-D-glu-meso-2,6-diaminopimeloyl-D-ala-D-ala + UDP  (cytosol)
   Genes: UK9_RS15735

11. glutamine synthetase (uaagmda), EC 6.3.1.2
   ATP + Ammonium + Undecaprenyl-diphospho-N-acetylmuramoyl-(N-acetylglucosamine)-L-ala-D-glu-meso-2,6-diaminopimeloyl-D-ala-D-ala => ADP + H+ + phosphate + Undecaprenyl-diphospho-N-acetylmuramoyl-(N-acetylglucosamine)-L-alanyl-D-glutaminyl-meso-2,6-diaminopimeloyl-D-alanyl-D-alanine  (cytosol)
   Genes: UK9_RS15355

12. Peptidoglycan subunit synthesis
   Peptidoglycan polymer (n-1 subunits) + H+ + Undecaprenyl-diphospho-N-acetylmuramoyl-(N-acetylglucosamine)-L-ala-D-glu-meso-2,6-diaminopimeloyl-D-ala-D-ala => Peptidoglycan polymer (n subunits) + CO2 + Undecaprenyl diphosphate  (cytosol)
   Genes: UK9_RS09855 or UK9_RS06860 or UK9_RS12780

13. undecaprenyl-diphosphatase, EC 3.6.1.27
   H2O + Undecaprenyl diphosphate => H+ + phosphate + Undecaprenyl phosphate  (cytosol)
   Genes: UK9_RS06500

14. Teichoic acid glucose substituted export
   Peptidoglycan polymer (n-1 subunits) + Prenol-45n teichoic acid-glucose substituted <=> glycerol teichoic acid (n=45), linked, glucose substituted + Undecaprenyl phosphate  (cytosol)
   Genes: (UK9_RS16210 or UK9_RS11640) and UK9_RS16205

15. Teichoic acid unsubstituted export
   Peptidoglycan polymer (n-1 subunits) + Prenol-45n teichoic acid <=> glycerol teichoic acid (n=45), linked, unsubstituted + Undecaprenyl phosphate  (cytosol)
   Genes: UK9_RS16205 and (UK9_RS11640 or UK9_RS16210)

16. Polyglycerol-phosphate alpha-glucosyltransferase
   Prenol-45n teichoic acid + 45 UDPglucose <=> 45 H+ + Prenol-45n teichoic acid-glucose substituted + 45 UDP  (cytosol)

17. glucosamine-1-phosphate N-acetyltransferase, EC 2.3.1.157
   Acetyl-CoA + D-Glucosamine 1-phosphate => N-Acetyl-D-glucosamine 1-phosphate + CoA + H+  (cytosol)
   Genes: 1158644.3.1313_5_4.peg

18. glutamine synthetase (uaaAgld), EC 6.3.1.2
   ATP + Ammonium + Undecaprenyl-diphospho-N-acetylmuramoyl-(N-acetylglucosamine)-L-alanyl-D-glutamyl-L-lysyl-D-alanyl-D-alanine => ADP + H+ + phosphate + Undecaprenyl-diphospho-N-acetylmuramoyl-(N-acetylglucosamine)-L-alanyl-D-glutaminyl-L-lysyl-D-alanyl-D-alanine  (cytosol)
   Genes: UK9_RS15355

19. Hexadecanoyl(palmitoyl)-glycerol-3-phosphate O-acyltransferase
   Glycerol 3-phosphate + fa6coa,Iso-C16:0 CoA Isohexadecanoyl-CoA <=> 1-hexadecanoyl-sn-glycerol 3-phosphate + CoA  (cytosol)
   Genes: UK9_RS05975 and UK9_RS04000

20. isoheptadecanoyl-UDP-glucosyltransferase (monoglucosyl)
   1,2-Diisoheptadecanoyl-sn-glycerol + UDPglucose <=> H+ + Monoglucosyl-1,2 diisoheptadecanoylglycerol + UDP  (cytosol)

21. isoheptadecanoyl-UDP-glucosyltransferase (diglucosyl)
   Monoglucosyl-1,2 diisoheptadecanoylglycerol + UDPglucose <=> Diglucosyl-1,2 diisoheptadecanoylglycerol + H+ + UDP  (cytosol)

22. isoheptadecanoyl-lipoteichoic acid synthesis (n=24), linked, unsubstituted, EC 2.7.8.12
   24 CDPglycerol + Diglucosyl-1,2 diisoheptadecanoylglycerol <=> 24 CMP + 24 H+ + Isoheptadecanoyllipoteichoic acid (n=24), linked, unsubstituted  (cytosol)

23. Isoheptadecanoyl-lipoteichoic acid synthesis n=24 linked glucose substituted
   Isoheptadecanoyllipoteichoic acid (n=24), linked, unsubstituted + 24 UDPglucose <=> 24 H+ + Isoheptadecanoyllipoteichoic acid (n=24), linked, glucose substituted + 24 UDP  (cytosol)

24. Isoheptadecanoyl-lipoteichoic acid synthesis n=24 unlinked D-alanine substituted
   24 D-alanine + 24 ATP + Isoheptadecanoyllipoteichoic acid (n=24), linked, unsubstituted => 24 AMP + 24 H2O + Isoheptadecanoyllipoteichoic acid (n=24), linked, D-alanine substituted + 24 Diphosphate  (cytosol)
   Genes: UK9_RS15535

25. isoheptadecanoyl-lipoteichoic acid synthesis (n=24), linked, N-acetylglucosamine substituted, EC 2.7.8.-
   Isoheptadecanoyllipoteichoic acid (n=24), linked, unsubstituted + 24 UDP-N-acetyl-alpha-D-glucosamine(2-) <=> 24 H+ + Isoheptadecanoyllipoteichoic acid (n=24), linked, N-acetyl-D-glucosamine + 24 UDP  (cytosol)
   Genes: UK9_RS16155

26. phosphoglucosamine mutase, EC 5.4.2.10
   D-Glucosamine 1-phosphate <=> D-Glucosamine 6-phosphate  (cytosol)
   Genes: 1158644.3.1965_3.peg or 1158644.3.729_3.peg

27. Stearoyl-glycerol-3-phosphate O-acyltransferase
   Glycerol 3-phosphate + Stearoyl-CoA (n-C18:0CoA) => 1-octadecanoyl-sn-glycerol 3-phosphate + CoA  (cytosol)
   Genes: UK9_RS04000 and UK9_RS05975

28. Stearoyl-UDP-glucosyltransferase monoglucosyl
   1,2-Diacyl-sn-glycerol (dioctadecanoyl, n-C18:0) + UDPglucose => H+ + Monoglucosyl-1,2 distearoylglycerol + UDP  (cytosol)

29. Stearoyl-UDP-glucosyltransferase diglucosyl
   Monoglucosyl-1,2 distearoylglycerol + UDPglucose => Diglucosyl-1,2 distearoylglycerol + H+ + UDP  (cytosol)

30. stearoyl-lipoteichoic acid synthesis (n=24), linked, unsubstituted, EC 2.7.8.12
   24 CDPglycerol + Diglucosyl-1,2 distearoylglycerol <=> 24 CMP + 24 H+ + Stearoyllipoteichoic acid (n=24), linked, unsubstituted  (cytosol)

31. Stearoyl-lipoteichoic acsd synthesis n=24 linked glucose substituted
   Stearoyllipoteichoic acid (n=24), linked, unsubstituted + 24 UDPglucose <=> 24 H+ + Stearoyllipoteichoic acid (n=24), linked, glucose substituted + 24 UDP  (cytosol)

32. Stearoyl-lipoteichoic acid synthesis n=24 unlinked D-alanine substituted
   24 D-alanine + 24 ATP + Stearoyllipoteichoic acid (n=24), linked, unsubstituted => 24 AMP + 24 H2O + 24 Diphosphate + Stearoyllipoteichoic acid (n=24), linked, D-alanine substituted  (cytosol)
   Genes: UK9_RS15535

33. stearoyl-lipoteichoic acid synthesis (n=24), linked, N-acetylglucosamine substituted, EC 2.7.8.-
   Stearoyllipoteichoic acid (n=24), linked, unsubstituted + 24 UDP-N-acetyl-alpha-D-glucosamine(2-) <=> 24 H+ + Stearoyllipoteichoic acid (n=24), linked, N-acetyl-D-glucosamine + 24 UDP  (cytosol)
   Genes: UK9_RS16155

34. Tetradecanoyl-CoA(myristoyl)-glycerol-3-phosphate O-acyltransferase
   Glycerol 3-phosphate + Tetradecanoyl-CoA (n-C14:0CoA) <=> 1-tetradecanoyl-sn-glycerol 3-phosphate + CoA  (cytosol)
   Genes: UK9_RS05975 and UK9_RS04000

35. DTDP-4-Dehydrorhamnose 3, 5-Epimerase, EC 5.1.3.13
   dTDP-4-dehydro-6-deoxy-alpha-D-glucose(2-) => dTDP-4-dehydro-6-deoxy-L-mannose(2-)  (cytosol)
   Genes: UK9_RS16180

36. anteisoheptadecanoyl-lipoteichoic acid synthesis (n=24), linked, unsubstituted, EC 2.7.8.12
   24 CDPglycerol + Diglucosyl-1,2 dianteisoheptadecanoylglycerol <=> Anteisoheptadecanoyllipoteichoic acid (n=24), linked, unsubstituted + 24 CMP + 24 H+  (cytosol)

37. Anteisoheptadecanoyl-lipoteichoic acid synthesis n=24 linked glucose substituted
   Anteisoheptadecanoyllipoteichoic acid (n=24), linked, unsubstituted + 24 UDPglucose <=> Anteisoheptadecanoyllipoteichoic acid (n=24), linked, glucose substituted + 24 H+ + 24 UDP  (cytosol)

38. Anteisoheptadecanoyl-lipoteichoic acid synthesis n=24 unlinked D-alanine substituted
   Anteisoheptadecanoyllipoteichoic acid (n=24), linked, unsubstituted + 24 D-alanine + 24 ATP => Anteisoheptadecanoyllipoteichoic acid (n=24), linked, D-alanine substituted + 24 AMP + 24 H2O + 24 Diphosphate  (cytosol)
   Genes: UK9_RS15535

39. anteisoheptadecanoyl-lipoteichoic acid synthesis (n=24), linked, N-acetylglucosamine substituted, EC 2.7.8.-
   Anteisoheptadecanoyllipoteichoic acid (n=24), linked, unsubstituted + 24 UDP-N-acetyl-alpha-D-glucosamine(2-) <=> Anteisoheptadecanoyllipoteichoic acid (n=24), linked, N-acetyl-D-glucosamine + 24 H+ + 24 UDP  (cytosol)
   Genes: UK9_RS16155

40. Myristoyl-lipoteichoic acid synthesis n=24 unlinked D-alanine substituted
   24 D-alanine + 24 ATP + Myristoyllipoteichoic acid (n=24), linked, unsubstituted => 24 AMP + 24 H2O + Myristoyllipoteichoic acid (n=24), linked, D-alanine substituted + 24 Diphosphate  (cytosol)
   Genes: UK9_RS15535

41. Palmitoyl-lipoteichoic acid synthesis n=24 unlinked D-alanine substituted
   24 D-alanine + 24 ATP + Palmitoyllipoteichoic acid (n=24), linked, unsubstituted => 24 AMP + 24 H2O + Palmitoyllipoteichoic acid (n=24), linked, D-alanine substituted + 24 Diphosphate  (cytosol)
   Genes: UK9_RS15535

42. Anteisopentadecanoyl-lipoteichoic acid synthesis n=24 unlinked D-alanine substituted
   Anteisopentadecanoyllipoteichoic acid (n=24), linked, unsubstituted + 24 D-alanine + 24 ATP => Anteisopentadecanoyllipoteichoic acid (n=24), linked, D-alanine substituted + 24 AMP + 24 H2O + 24 Diphosphate  (cytosol)
   Genes: UK9_RS15535

43. Isotetradecanoyl-lipoteichoic acid synthesis n=24 unlinked D-alanine substituted
   24 D-alanine + 24 ATP + Isotetradecanoyllipoteichoic acid (n=24), linked, unsubstituted => 24 AMP + 24 H2O + Isotetradecanoyllipoteichoic acid (n=24), linked, D-alanine substituted + 24 Diphosphate  (cytosol)
   Genes: UK9_RS15535

44. Isopentadecanoyl-lipoteichoic acid synthesis n=24 unlinked D-alanine substituted
   24 D-alanine + 24 ATP + Isopentadecanoyllipoteichoic acid (n=24), linked, unsubstituted => 24 AMP + 24 H2O + Isopentadecanoyllipoteichoic acid (n=24), linked, D-alanine substituted + 24 Diphosphate  (cytosol)
   Genes: UK9_RS15535

45. Isohexadecanoyl-lipoteichoic acid synthesis n=24 unlinked D-alanine substituted
   24 D-alanine + 24 ATP + Isohexadecanoyllipoteichoic acid (n=24), linked, unsubstituted => 24 AMP + 24 H2O + Isohexadecanoyllipoteichoic acid (n=24), linked, D-alanine substituted + 24 Diphosphate  (cytosol)
   Genes: UK9_RS15535

46. myristoyl-lipoteichoic acid synthesis (n=24), linked, N-acetylglucosamine substituted, EC 2.7.8.-
   Myristoyllipoteichoic acid (n=24), linked, unsubstituted + 24 UDP-N-acetyl-alpha-D-glucosamine(2-) <=> 24 H+ + Myristoyllipoteichoic acid (n=24), linked, N-acetyl-D-glucosamine + 24 UDP  (cytosol)
   Genes: UK9_RS16155

47. palmitoyl-lipoteichoic acid synthesis (n=24), linked, N-acetylglucosamine substituted, EC 2.7.8.-
   Palmitoyllipoteichoic acid (n=24), linked, unsubstituted + 24 UDP-N-acetyl-alpha-D-glucosamine(2-) <=> 24 H+ + Palmitoyllipoteichoic acid (n=24), linked, N-acetyl-D-glucosamine + 24 UDP  (cytosol)
   Genes: UK9_RS16155

48. anteisopentadecanoyl-lipoteichoic acid synthesis (n=24), linked, N-acetylglucosamine substituted, EC 2.7.8.-
   Anteisopentadecanoyllipoteichoic acid (n=24), linked, unsubstituted + 24 UDP-N-acetyl-alpha-D-glucosamine(2-) <=> Anteisopentadecanoyllipoteichoic acid (n=24), linked, N-acetyl-D-glucosamine + 24 H+ + 24 UDP  (cytosol)
   Genes: UK9_RS16155

49. isotetradecanoyl-lipoteichoic acid synthesis (n=24), linked, N-acetylglucosamine substituted, EC 2.7.8.-
   Isotetradecanoyllipoteichoic acid (n=24), linked, unsubstituted + 24 UDP-N-acetyl-alpha-D-glucosamine(2-) <=> 24 H+ + Isotetradecanoyllipoteichoic acid (n=24), linked, N-acetyl-D-glucosamine + 24 UDP  (cytosol)
   Genes: UK9_RS16155

50. isopentadecanoyl-lipoteichoic acid synthesis (n=24), linked, N-acetylglucosamine substituted, EC 2.7.8.-
   Isopentadecanoyllipoteichoic acid (n=24), linked, unsubstituted + 24 UDP-N-acetyl-alpha-D-glucosamine(2-) <=> 24 H+ + Isopentadecanoyllipoteichoic acid (n=24), linked, N-acetyl-D-glucosamine + 24 UDP  (cytosol)
   Genes: UK9_RS16155

51. isohexadecanoyl-lipoteichoic acid synthesis (n=24), linked, N-acetylglucosamine substituted, EC 2.7.8.-
   Isohexadecanoyllipoteichoic acid (n=24), linked, unsubstituted + 24 UDP-N-acetyl-alpha-D-glucosamine(2-) <=> 24 H+ + Isohexadecanoyllipoteichoic acid (n=24), linked, N-acetyl-D-glucosamine + 24 UDP  (cytosol)
   Genes: UK9_RS16155

52. UDP-N-acetylenolpyruvoylglucosamine reductase, EC 1.1.1.158
   H+ + NADPH + UDP-N-acetyl-3-O-(1-carboxyvinyl)-D-glucosamine => NADP+ + UDP-N-acetylmuramate  (cytosol)
   Genes: UK9_RS15190

53. UDP-N-acetylmuramoyl-L-alanine synthetase, EC 6.3.2.8
   L-alanine + ATP + UDP-N-acetylmuramate => ADP + H+ + phosphate + UDP-N-acetylmuramoyl-L-alanine  (cytosol)
   Genes: UK9_RS07960

54. UDP-N-acetylmuramoyl-L-alanyl-D-glutamate synthetase, EC 6.3.2.9
   ATP + D-Glutamate + UDP-N-acetylmuramoyl-L-alanine => ADP + H+ + phosphate + UDP-N-acetylmuramoyl-L-alanyl-D-glutamate  (cytosol)
   Genes: UK9_RS15730

55. UDP-N-acetylmuramoyl-L-alanyl-D-glutamyl-meso-2,6-diaminopimelate synthetase, EC 6.3.2.13
   meso-2,6-Diaminoheptanedioate + ATP + UDP-N-acetylmuramoyl-L-alanyl-D-glutamate => ADP + H+ + phosphate + UDP-N-acetylmuramoyl-L-alanyl-D-gamma-glutamyl-meso-2,6-diaminopimelate  (cytosol)

56. UDP-N-acetylmuramoyl-L-alanyl-D-glutamyl-meso-2,6-diaminopimeloyl-D-alanyl-D-alanine synthetase, EC 6.3.2.15
   D-Alanyl-D-alanine + ATP + UDP-N-acetylmuramoyl-L-alanyl-D-gamma-glutamyl-meso-2,6-diaminopimelate => ADP + H+ + phosphate + UDP-N-acetylmuramoyl-L-alanyl-D-glutamyl-meso-2,6-diaminopimeloyl-D-alanyl-D-alanine  (cytosol)

57. Undecaprenyl diphosphate synthase, EC 2.5.1.31
   Farnesyl diphosphate + 8 Isopentenyl diphosphate => 8 Diphosphate + Undecaprenyl diphosphate  (cytosol)
   Genes: UK9_RS08495

Subsystem: Cell wall biosynthesis